Glyoxylate and dicarboxylate metabolism in Rhodovulum sulfidophilum AB26
Subsystem of EMBL GEMs Rhodovulum sulfidophilum AB26, a genome-scale metabolic model of Rhodovulum sulfidophilum AB26. It holds 3 reactions and 5 genes.
The model file names no subsystems; reactions are grouped by the subsystem or pathway that their identifiers have in BiGG, VMH, KEGG or MetaCyc, so a group may be only a fragment of its pathway.

1. Glycolate oxidase, EC 1.1.3.15
   Glycolate + O2 -> Glyoxylate + Hydrogen peroxide  (cytosol)
   Genes: WP_075784805.1 and WP_075784806.1 and WP_075784807.1

2. Glyoxylate oxidase
   Glyoxylate + H2O + NAD+ -> 2 H+ + NADH + Oxalate  (cytosol)
   Genes: WP_075784811.1

3. Serine-glyoxilate aminotransferase, EC 2.6.1.45
   Glyoxylate + L-Serine <-> Glycine + Hydroxypyruvate  (cytosol)
   Genes: WP_075785178.1

Genes: WP_075784811.1, WP_075784805.1, WP_075784806.1, WP_075784807.1, WP_075785178.1